Pathway: Teichoic acid biosynthesis - Listeria ivanovii WSLC3009
KEGG pathway liw00552
Organism: Listeria ivanovii WSLC3009 (Prokaryotes > Bacteria > Bacilli > Listeria)
The steps and any description are KEGG's general ones. This genome's genes are matched to them by orthology.
Only part of this genome's gene assignments is listed here.
Class: Metabolism > Glycan biosynthesis and metabolism

[Reactions]
* D-Alanine + (DAG)1 (Glc)2 (GlcNAc)1 (Gro)2 (*)1 (P)2 => (Ala)1 (DAG)1 (Glc)2 (GlcNAc)1 (Gro)2 (*)1 (P)2. ATP + D-Alanine + G13185 <=> AMP + Diphosphate + G13186 (R12812, EC 6.1.1.13). Catalysed by D-alanine--poly(phosphoribitol) ligase subunit 1: AX25_05005; D-alanine--poly(phosphoribitol) ligase subunit 2: AX25_04995.
* D-Alanine + (DAG)1 (Gal)2 (Glc)1 (Gro)2 (*)1 (P)2 => (Ala)1 (DAG)1 (Gal)2 (Glc)1 (Gro)2 (*)1 (P)2. ATP + D-Alanine + G13192 <=> AMP + Diphosphate + G13193 (R12904, EC 6.1.1.13). Catalysed by D-alanine--poly(phosphoribitol) ligase subunit 1: AX25_05005; D-alanine--poly(phosphoribitol) ligase subunit 2: AX25_04995.
* UDP-N-acetyl-D-glucosamine + di-trans,poly-cis-Undecaprenyl phosphate => N-Acetyl-alpha-D-glucosaminyl-diphospho-ditrans,octacis-undecaprenol. UDP-N-acetyl-D-glucosamine + di-trans,poly-cis-Undecaprenyl phosphate <=> N-Acetyl-alpha-D-glucosaminyl-diphospho-ditrans,octacis-undecaprenol + UMP (R12859, EC 2.7.8.33). Catalysed by UDP-GlcNAc:undecaprenyl-phosphate/decaprenyl-phosphate GlcNAc-1-phosphate transferase: AX25_04930, AX25_13005.
* N-Acetyl-alpha-D-glucosaminyl-diphospho-ditrans,octacis-undecaprenol + UDP-N-acetyl-D-mannosamine => N-Acetyl-beta-D-mannosaminyl-(1->4)-N-acetyl-alpha-D-glucosaminyl-diphospho-ditrans,octacis-undecaprenol. UDP-N-acetyl-D-mannosamine + N-Acetyl-alpha-D-glucosaminyl-diphospho-ditrans,octacis-undecaprenol <=> N-Acetyl-beta-D-mannosaminyl-(1->4)-N-acetyl-alpha-D-glucosaminyl-diphospho-ditrans,octacis-undecaprenol + UDP (R06129, EC 2.4.1.187). Catalysed by N-acetylglucosaminyldiphosphoundecaprenol N-acetyl-beta-D-mannosaminyltransferase: AX25_13015.
* N-Acetyl-beta-D-mannosaminyl-(1->4)-N-acetyl-alpha-D-glucosaminyl-diphospho-ditrans,octacis-undecaprenol + CDP-glycerol => 4-O-[(2R)-1-Glycerophospho]-N-acetyl-beta-D-mannosaminyl-(1->4)-N-acetyl-alpha-D-glucosaminyl-diphospho-ditrans,octacis-undecaprenol. CDP-glycerol + N-Acetyl-beta-D-mannosaminyl-(1->4)-N-acetyl-alpha-D-glucosaminyl-diphospho-ditrans,octacis-undecaprenol <=> CMP + 4-O-[(2R)-1-Glycerophospho]-N-acetyl-beta-D-mannosaminyl-(1->4)-N-acetyl-alpha-D-glucosaminyl-diphospho-ditrans,octacis-undecaprenol (R12860, EC 2.7.8.44). Catalysed by teichoic acid glycerol-phosphate primase: AX25_05570.
* CDP-glycerol + 4-O-[(2R)-1-Glycerophospho]-N-acetyl-beta-D-mannosaminyl-(1->4)-N-acetyl-alpha-D-glucosaminyl-diphospho-ditrans,octacis-undecaprenol => PolyGroP-WTA. n CDP-glycerol + 4-O-[(2R)-1-Glycerophospho]-N-acetyl-beta-D-mannosaminyl-(1->4)-N-acetyl-alpha-D-glucosaminyl-diphospho-ditrans,octacis-undecaprenol <=> n CMP + PolyGroP-WTA (R12861, EC 2.7.8.12). Catalysed by CDP-glycerol glycerophosphotransferase: AX25_05565.
* D-Alanine + alpha-Glycosylated WTA => (Ala)1 (Glc)1 (GlcNAc)1 (Gro)2 (ManNAc)1 (*)1 (P)2 (PP-Und)1. ATP + D-Alanine + alpha-Glycosylated WTA <=> AMP + Diphosphate + G13180 (R12863, EC 6.1.1.13). Catalysed by D-alanine--poly(phosphoribitol) ligase subunit 1: AX25_05005; D-alanine--poly(phosphoribitol) ligase subunit 2: AX25_04995.
* CDP-ribitol + Und-PP-GlcNAc-ManNAc-GroP-RboP => PolyRboP-WTA. n CDP-ribitol + Und-PP-GlcNAc-ManNAc-GroP-RboP <=> n CMP + PolyRboP-WTA (R12865, EC 2.7.8.47). Catalysed by CDP-ribitol ribitolphosphotransferase / teichoic acid ribitol-phosphate polymerase: AX25_05545.
* D-Alanine + beta-Glycosylated WTA => (Ala)1 (Glc)1 (GlcNAc)1 (Gro)1 (ManNAc)1 (Rib-ol)2 (*)1 (P)3 (PP-Und)1. ATP + D-Alanine + beta-Glycosylated WTA <=> AMP + Diphosphate + G13171 (R12867, EC 6.1.1.13). Catalysed by D-alanine--poly(phosphoribitol) ligase subunit 1: AX25_05005; D-alanine--poly(phosphoribitol) ligase subunit 2: AX25_04995.
* (GlcNAc)1 (Gro)2 (ManNAc)1 (P)2 (PP-Und)1 + CDP-ribitol => (GlcNAc)1 (Gro)2 (ManNAc)1 (Rib-ol)1 (*)1 (P)3 (PP-Und)1. n CDP-ribitol + G13172 <=> n CMP + G13173 (R12869, EC 2.7.8.14). Catalysed by CDP-ribitol ribitolphosphotransferase / teichoic acid ribitol-phosphate polymerase: AX25_05545.
* D-Alanine + alpha-O-GlcNAcylated WTA => (Ala)1 (GlcNAc)2 (Gro)2 (ManNAc)1 (Rib-ol)1 (*)1 (P)3 (PP-Und)1. ATP + D-Alanine + alpha-O-GlcNAcylated WTA <=> AMP + Diphosphate + G13175 (R12871, EC 6.1.1.13). Catalysed by D-alanine--poly(phosphoribitol) ligase subunit 1: AX25_05005; D-alanine--poly(phosphoribitol) ligase subunit 2: AX25_04995.
* D-Alanine + beta-O-GlcNAcylated WTA => (Ala)1 (GlcNAc)2 (Gro)2 (ManNAc)1 (Rib-ol)1 (*)1 (P)3 (PP-Und)1. ATP + D-Alanine + beta-O-GlcNAcylated WTA <=> AMP + Diphosphate + G13177 (R12873, EC 6.1.1.13). Catalysed by D-alanine--poly(phosphoribitol) ligase subunit 1: AX25_05005; D-alanine--poly(phosphoribitol) ligase subunit 2: AX25_04995.
* D-Alanine + (GlcNAc)2 (Gro)2 (ManNAc)1 (Rib-ol)1 (*)1 (P)3 (PP-Und)1 => (Ala)1 (GlcNAc)2 (Gro)2 (ManNAc)1 (Rib-ol)1 (*)1 (P)3 (PP-Und)1. ATP + D-Alanine + G13178 <=> AMP + Diphosphate + G13179 (R12875, EC 6.1.1.13). Catalysed by D-alanine--poly(phosphoribitol) ligase subunit 1: AX25_05005; D-alanine--poly(phosphoribitol) ligase subunit 2: AX25_04995.
* Phosphatidylglycerol + Glc2-DAG => GroP-Glc2DAG. Phosphatidylglycerol + Glc2-DAG <=> 1,2-Diacyl-sn-glycerol + GroP-Glc2DAG (R12900, EC 2.7.8.20). Catalysed by lipoteichoic acid synthase: AX25_04740.
* Phosphatidylglycerol + GroP-Glc2DAG => Polyglycerolphosphate lipoteichoic acid. n Phosphatidylglycerol + GroP-Glc2DAG <=> n 1,2-Diacyl-sn-glycerol + Polyglycerolphosphate lipoteichoic acid (R12901). Catalysed by lipoteichoic acid synthase: AX25_04740.
* UDP-D-glucose + 1,2-Diacyl-sn-glycerol => alpha-Glc-DAG. UDP-D-glucose + 1,2-Diacyl-sn-glycerol <=> UDP + alpha-Glc-DAG (R12902, EC 2.4.1.337). Catalysed by 1,2-diacylglycerol 3-alpha-glucosyltransferase: AX25_13205.
* Phosphatidylglycerol + GroP-Gal-Glc-DAG => Polyglycerolphosphate lipoteichoic acid. n Phosphatidylglycerol + GroP-Gal-Glc-DAG <=> n 1,2-Diacyl-sn-glycerol + Polyglycerolphosphate lipoteichoic acid (R12813). Catalysed by lipoteichoic acid synthase: AX25_04740.
